Glycosphingolipid biosynthesis - ganglio series in Streptococcus suis (strain JS14)
Subsystem of Path2Models BMID000000142528, a genome-scale metabolic model of Streptococcus suis (strain JS14). It holds 2 reactions and 1 gene.
The model assigns no subsystems; reactions are grouped by the KEGG pathway of their KEGG reaction, so a group may be only a fragment of its pathway. Arrows are two-way because the pipeline did not curate directions.

- H(+) + UDP + beta-D-GalNAc-(1->4)-[alpha-Neu5Ac-(2->3)]-beta-D-Gal-(1->4)-beta-D-Glc-(1<->1')-Cer ⇌ UDP-N-acetyl-alpha-D-galactosamine + alpha-N-acetylneuraminyl-(2->3)-alpha-D-galactosyl-(1->4)-beta-D-glucosyl-(1<->1)-ceramide in the intracellular. (N-Acetylneuraminyl)-galactosylglucosylceramide N-acetylgalactosaminyltransferase (EC 2.4.1.165, 2.4.1.92), encoded by SSUJS14_0721. KEGG R04584, R04615.
- H2O + beta-D-GalNAc-(1->4)-[alpha-Neu5Ac-(2->3)]-beta-D-Gal-(1->4)-beta-D-Glc-(1<->1')-Cer ⇌ N-acetyl-D-galactosamine + alpha-N-acetylneuraminyl-(2->3)-alpha-D-galactosyl-(1->4)-beta-D-glucosyl-(1<->1)-ceramide in the intracellular. N-Acetyl-D-galactosaminyl-(N-acetylneuraminyl)-D-galactosyl-D- glucosylceramide N-acetylhexosaminohydrolase (EC 3.2.1.52), encoded by SSUJS14_0721. KEGG R04586, R06004.